Polycyclic aromatic hydrocarbon degradation in Frankia sp. (strain CcI3)
Subsystem of Path2Models BMID000000141196, a genome-scale metabolic model of Frankia sp. (strain CcI3). It holds 7 reactions and 15 genes.
The model assigns no subsystems; reactions are grouped by the KEGG pathway of their KEGG reaction, so a group may be only a fragment of its pathway. Arrows are two-way because the pipeline did not curate directions.

- 1-phenanthrol + CH3-R <=> L-argininium(1+) + 1-methoxyphenanthrene in the intracellular. R05657 (EC 2.1.1.-), encoded by Francci3_0846 or Francci3_1325 or Francci3_2411.
- CH3-R + 1-Hydroxy-6-methoxypyrene <=> 1,6-Dimethoxypyrene + L-argininium(1+) in the intracellular. R09180 (EC 2.1.1.-), encoded by Francci3_0846 or Francci3_1325 or Francci3_2411.
- H(+) + S-adenosyl-L-homocysteine + 1-Methoxypyrene <=> S-adenosyl-L-methionine + 1-Hydroxypyrene in the intracellular. R09177 (EC 2.1.1.-), encoded by Francci3_0846 or Francci3_1325 or Francci3_2411.
- 2 H(+) + 3-carboxy-cis,cis-muconate(3-) <=> 3,4-dihydroxybenzoate + dioxygen in the intracellular. Protocatechuate:oxygen 3,4-oxidoreductase (decyclizing) (EC 1.13.11.3), no gene assigned.
- 2 H(+) + NADH(2-) + salicylate + dioxygen <=> CO(2) + catechol + H2O + NAD(+) in the intracellular. salicylate,NADH:oxygen oxidoreductase (1-hydroxylating, decarboxylating) (EC 1.14.13.1), encoded by Francci3_2068 or Francci3_4207 or MetaCyc_GI1F_2101_MONOMER or MetaCyc_GI1F_4265_MONOMER.
- 2 H(+) + NADH(2-) + 1-hydroxy-2-naphthoate + dioxygen <=> CO(2) + H2O + NAD(+) + naphthalene-1,2-diol in the intracellular. 1-hydroxy-2-naphthoate,NADH:oxygen oxidoreductase (2-hydroxylating, decarboxylating) (EC 1.14.13.1, 1.14.13.135), encoded by Francci3_2068 or Francci3_4207.
- 2 H(+) + dioxygen + acene + 2 e(-) <=> Anthracene-9,10-dihydrodiol in the intracellular. R07687 (EC 1.14.-.-), encoded by Francci3_1397 or Francci3_1599 or Francci3_1604 or Francci3_1608 or Francci3_1769 or Francci3_1860 or Francci3_1930 or Francci3_2664.